A KEGG organism pathway
Organism: Pseudomonas alvandae B21-020 (Prokaryotes > Bacteria > other Gammaproteobacteria > Pseudomonas)
Projected from a reference pathway through KEGG orthologs, so not all of it need apply to this organism.

Reaction sequence 1:
1. D-Glucose 1-phosphate => dTDP-glucose. dTTP + D-Glucose 1-phosphate <=> Diphosphate + dTDP-glucose (R02328, EC 2.7.7.24). Catalysed by glucose-1-phosphate thymidylyltransferase: rfbA (LOY40_01595).
2. dTDP-glucose => dTDP-4-oxo-6-deoxy-D-glucose. dTDP-glucose <=> dTDP-4-oxo-6-deoxy-D-glucose + H2O (R06513, EC 4.2.1.46). Catalysed by dTDP-glucose 4,6-dehydratase: rfbB (LOY40_01600).
3. dTDP-4-oxo-6-deoxy-D-glucose <=> dTDP-4-dehydro-beta-L-rhamnose (R06514, EC 5.1.3.13). Catalysed by dTDP-4-dehydrorhamnose 3,5-epimerase: rfbC (LOY40_01590), rfbC (LOY40_21015).
4. dTDP-4-dehydro-beta-L-rhamnose => dTDP-L-rhamnose. dTDP-L-rhamnose + NADP+ <=> dTDP-4-dehydro-beta-L-rhamnose + NADPH + H+ (R02777, EC 1.1.1.133). Catalysed by dTDP-4-dehydrorhamnose reductase: rfbD (LOY40_01585), LOY40_25795.

Reaction sequence 2:
1. UDP-N-acetyl-alpha-D-glucosamine => UDP-2-acetamido-4-dehydro-2,6-dideoxyglucose. UDP-N-acetyl-alpha-D-glucosamine <=> UDP-2-acetamido-4-dehydro-2,6-dideoxyglucose + H2O (R10266, EC 4.2.1.135). Catalysed by UDP-N-acetylglucosamine 4,6-dehydratase: LOY40_20395.
2. UDP-2-acetamido-4-dehydro-2,6-dideoxyglucose => UDP-2-acetamido-2,6-dideoxy-alpha-D-glucose. UDP-2-acetamido-4-dehydro-2,6-dideoxyglucose + NADPH + H+ <=> UDP-2-acetamido-2,6-dideoxy-alpha-D-glucose + NADP+ (R12556, EC 1.1.1.426). Catalysed by UDP-N-acetyl-alpha-D-quinovosamine dehydrogenase: LOY40_20405. Alternatively: UDP-2-acetamido-4-dehydro-2,6-dideoxyglucose + NADH + H+ <=> UDP-2-acetamido-2,6-dideoxy-alpha-D-glucose + NAD+ (R12760, EC 1.1.1.426). Catalysed by UDP-N-acetyl-alpha-D-quinovosamine dehydrogenase: LOY40_20405.

Reaction sequence 3:
1. GDP-mannose => GDP-4-dehydro-6-deoxy-D-mannose. GDP-mannose <=> GDP-4-dehydro-6-deoxy-D-mannose + H2O (R00888, EC 4.2.1.47). Catalysed by GDPmannose 4,6-dehydratase: gmd (LOY40_20425).
2. GDP-4-dehydro-6-deoxy-D-mannose => GDP-L-fucose. GDP-L-fucose + NADP+ <=> GDP-4-dehydro-6-deoxy-D-mannose + NADPH + H+ (R05692, EC 1.1.1.271). Catalysed by GDP-L-fucose synthase: LOY40_20420.

Reaction sequence 4 (genes listed for only part of it):
1. D-Glucose 1-phosphate <=> CDP-glucose. CTP + D-Glucose 1-phosphate <=> Diphosphate + CDP-glucose (R00956, EC 2.7.7.33). Catalysed by glucose-1-phosphate cytidylyltransferase: rfbF (LOY40_21025).
2. CDP-glucose => CDP-4-dehydro-6-deoxy-D-glucose. CDP-glucose <=> CDP-4-dehydro-6-deoxy-D-glucose + H2O (R02426, EC 4.2.1.45). Catalysed by CDP-glucose 4,6-dehydratase: rfbG (LOY40_21020).
3. CDP-4-dehydro-6-deoxy-D-glucose => CDP-4-dehydro-3,6-dideoxy-D-glucose. CDP-4-dehydro-3,6-dideoxy-D-glucose + NAD+ + H2O <=> CDP-4-dehydro-6-deoxy-D-glucose + NADH + H+ (R03391, EC 1.17.1.1). Catalysed by CDP-4-dehydro-6-deoxyglucose reductase, E3: LOY40_27985. Alternatively: CDP-4-dehydro-3,6-dideoxy-D-glucose + NADP+ + H2O <=> CDP-4-dehydro-6-deoxy-D-glucose + NADPH + H+ (R03392, EC 1.17.1.1). Catalysed by CDP-4-dehydro-6-deoxyglucose reductase, E3: LOY40_27985.
4. CDP-4-dehydro-3,6-dideoxy-D-glucose => CDP-abequose. Reaction R08711. No gene is listed for this step.

Further reactions:
- UDP-N-acetyl-alpha-D-glucosamine => UDP-2-acetamido-2,6-dideoxy-beta-L-arabino-hexos-4-ulose. UDP-N-acetyl-alpha-D-glucosamine <=> UDP-2-acetamido-2,6-dideoxy-beta-L-arabino-hexos-4-ulose + H2O (R09697, EC 4.2.1.115). Catalysed by UDP-N-acetylglucosamine 4,6-dehydratase: pseB (LOY40_20470), pseB (LOY40_20985).
- UDP-glucose => UDP-glucuronate. UDP-glucose + H2O + 2 NAD+ <=> UDP-glucuronate + 2 NADH + 2 H+ (R00286, EC 1.1.1.22). Catalysed by UDPglucose 6-dehydrogenase: LOY40_14205, LOY40_19255.
- Pseudaminic acid => CMP-pseudaminic acid. Pseudaminic acid + CTP <=> CMP-pseudaminic acid + Diphosphate (R09843, EC 2.7.7.81). Catalysed by pseudaminic acid cytidylyltransferase: pseF (LOY40_20460), pseF (LOY40_20975).
- UDP-N-acetyl-alpha-D-glucosamine <=> UDP-N-acetyl-D-mannosamine (R00420, EC 5.1.3.14). Catalysed by UDP-N-acetylglucosamine 2-epimerase (non-hydrolysing): wecB (LOY40_16540).
- D-Mannose 1-phosphate <=> GDP-mannose. GTP + D-Mannose 1-phosphate <=> Diphosphate + GDP-mannose (R00885, EC 2.7.7.13). Catalysed by mannose-1-phosphate guanylyltransferase: LOY40_20415; mannose-1-phosphate guanylyltransferase / mannose-6-phosphate isomerase: LOY40_05175.
- D-Glucose 1-phosphate <=> UDP-glucose. UTP + D-Glucose 1-phosphate <=> Diphosphate + UDP-glucose (R00289, EC 2.7.7.9). Catalysed by UTP--glucose-1-phosphate uridylyltransferase: galU (LOY40_11295).
- N-Acetyl-alpha-D-glucosamine 1-phosphate => UDP-N-acetyl-alpha-D-glucosamine. UTP + N-Acetyl-alpha-D-glucosamine 1-phosphate <=> Diphosphate + UDP-N-acetyl-alpha-D-glucosamine (R00416, EC 2.7.7.23). Catalysed by bifunctional UDP-N-acetylglucosamine pyrophosphorylase / glucosamine-1-phosphate N-acetyltransferase: glmU (LOY40_29175).

Other genes on the map:
- LOY40_25790: NAD-dependent epimerase/dehydratase family protein [K01784; EC 5.1.3.2]
- LOY40_14145: NAD-dependent epimerase [K08679; EC 5.1.3.6]
- LOY40_19260: NAD-dependent epimerase [K08679; EC 5.1.3.6]

Compounds on the reference map, across all species:
UDP-glucose; UDP-N-acetyl-alpha-D-glucosamine; UDP-alpha-D-galactose; D-Fructose 6-phosphate; GDP-mannose; D-Glucose 1-phosphate; CMP-N-acetylneuraminate; UDP-glucuronate; UDP-N-acetyl-D-galactosamine; N-Acetylneuraminate; D-Mannose 6-phosphate; GDP-L-fucose; CDP-glucose; UDP-D-galacturonate; D-Mannose 1-phosphate; N-Acetyl-D-mannosamine; dTDP-4-dehydro-beta-L-rhamnose; dTDP-glucose; UDP-N-acetyl-D-mannosamine; CDP-4-dehydro-6-deoxy-D-glucose; GDP-4-dehydro-6-deoxy-D-mannose; CDP-abequose; UDP-L-iduronate; GDP-6-deoxy-D-talose; GDP-6-deoxy-D-mannose; dTDP-6-deoxy-beta-L-talose; dTDP-L-rhamnose; CDP-3,6-dideoxy-D-glucose; CDP-3,6-dideoxy-D-mannose; UDP-alpha-D-galactofuranose; dTDP-4-amino-4,6-dideoxy-D-glucose; CDP-4-dehydro-3,6-dideoxy-D-glucose; dTDP-4-amino-4,6-dideoxy-D-galactose; N-Acetyl-alpha-D-glucosamine 1-phosphate; UDP-N-acetyl-2-amino-2-deoxy-D-glucuronate; UDP-2-acetamido-4-dehydro-2,6-dideoxyglucose; UDP-2-acetamido-4-amino-2,4,6-trideoxy-alpha-D-glucose; dTDP-4-acetamido-4,6-dideoxy-D-glucose; UDP-N-acetyl-D-mannosaminouronate; dTDP-D-fucose; dTDP-4-oxo-6-deoxy-D-glucose; dTDP-3-oxo-6-deoxy-D-glucose; dTDP-3-amino-3,6-dideoxy-D-glucose; UDP-N-acetyl-D-galactosaminuronic acid; CDP-4-dehydro-3,6-dideoxy-D-glucose epimer; CDP-ascarylose; UDP-2,3-diacetamido-2,3-dideoxy-alpha-D-glucuronate; UDP-2,3-diacetamido-2,3-dideoxy-alpha-D-mannuronate; UDP-2-acetamido-2,6-dideoxy-beta-L-arabino-hexos-4-ulose; dTDP-3-amino-3,6-dideoxy-alpha-D-galactopyranose; dTDP-3-dehydro-6-deoxy-alpha-D-galactopyranose; UDP-4-amino-4,6-dideoxy-N-acetyl-beta-L-altrosamine; UDP-2,4-bis(acetamido)-2,4,6-trideoxy-beta-L-altropyranose; 2,4-Bis(acetamido)-2,4,6-trideoxy-beta-L-altropyranose; Pseudaminic acid; CMP-pseudaminic acid; dTDP-3-acetamido-3,6-dideoxy-alpha-D-galactopyranose; UDP-2-acetamido-3-amino-2,3-dideoxy-alpha-D-glucuronate; UDP-2-acetamido-2-deoxy-alpha-D-ribo-hex-3-uluronate; dTDP-4-acetamido-4,6-dideoxy-alpha-D-galactose; GDP-4-dehydro-3,6-dideoxy-alpha-D-mannose; GDP-beta-L-colitose; GDP-4-amino-4,6-dideoxy-alpha-D-mannose; GDP-4-acetamido-4,6-dideoxy-alpha-D-mannose; dTDP-alpha-D-fucofuranose; UDP-2-acetamido-2,6-dideoxy-beta-L-talose; UDP-2-acetamido-2,6-dideoxy-beta-L-lyxo-4-hexulose; UDP-N-acetyl-beta-L-fucosamine; UDP-2-acetamido-2-deoxy-alpha-D-galacturonamide; UDP-2,3-dideoxy-2-acetamido-3-acetamidino-alpha-D-mannuronic acid; UDP-2-acetamido-4-(D-alanylamino)-2,4,6-trideoxy-alpha-D-glucopyranose; UDP-2-acetamido-4-(D-alanylamino)-2,4,6-trideoxy-alpha-D-mannopyranose; 2-Acetamido-4-(D-alanylamino)-2,4,6-trideoxy-D-mannopyranose; 5-N-Acetyl-7-N-(D-alanyl)-legionaminic acid; CMP-5-N-acetyl-7-N-(D-alanyl)-legionaminic acid; UDP-2,4-diacetamido-2,4,6-trideoxy-beta-L-idose; UDP-2,4-diacetamido-2,4,6-trideoxy-beta-L-gulose; 2,4-Diacetamido-2,4,6-trideoxy-beta-L-gulose; 5,7-Diacetamido-3,5,7,9-tetradeoxy-L-glycero-D-galacto-non-2-ulosonic acid; CMP-5,7-diacetamido-3,5,7,9-tetradeoxy-L-glycero-D-galacto-non-2-ulosonic acid; dTDP-3-acetamido-3,6-dideoxy-alpha-D-glucose; UDP-2-acetamido-2,6-dideoxy-beta-L-mannose; UDP-2-acetamido-2,6-dideoxy-beta-L-glucose; UDP-2-acetamido-2,6-dideoxy-alpha-D-galactose; UDP-2-acetamido-2,6-dideoxy-alpha-D-glucose; UDP-2,6-dideoxy-2-acetamidino-beta-L-galactose; UDP-4-amino-4,6-dideoxy-N-acetyl-beta-L-idosamine; GDP-N-formyl-alpha-D-perosamine; UDP-2-acetamido-4-amino-2,4,6-trideoxy-D-galactose; UDP-2-acetamido-2-deoxy-L-altruronic acid

Name of this pathway: O-Antigen nucleotide sugar biosynthesis - Pseudomonas alvandae B21-020
KEGG pathway pcas00541
Class: Metabolism > Glycan biosynthesis and metabolism

The O-antigen is a repetitive glycan polymer with a repeat unit of two to six sugar residues, and comprises the outermost and immunogenic domain of the lipopolysaccharide (map00540). Most of the sugar residues are derived from nucleotide sugars and the genes for their biosynthesis seem to be well conserved among Gram-negative bacterial species. They include UDP-sugars synthesized from Glc-1P via UDP-Glc or from GlcNAc-1P via UDP-GlcNAc, GDP-sugars synthesized from Fru-6P via GDP-Man, and dTDP-sugars and CDP-sugars synthesized from Glc-1P via dTDP-Glc and CDP-Glc, respectively. CMP-sugars are also synthesized from UDP-GlcNAc. The O-antigen nucleotide sugar biosynthesis genes often form gene clusters with glycosyltransferase genes and other processing genes such as for translocation and polymerization.

Modules complete in this genome:
- CMP-KDO biosynthesis, ribulose-5P => CMP-KDO (M00063)
- dTDP-L-Rha biosynthesis, Glc-1P => dTDP-L-Rha (M00793)
- GDP-L-Fuc biosynthesis, GDP-Man => GDP-L-Fuc (M01016)
- UDP-QuiNAc biosynthesis, UDP-GlcNAc => UDP-QuiNAc (M01009)

Related pathways:
- Amino sugar and nucleotide sugar metabolism
